AGORA2 Enterococcus faecium LCT EF258: Galactose metabolism
Organism: Enterococcus faecium LCT EF258
13 reactions and 26 genes.

1. 6-phospho-beta-galactosidase, EC 3.2.1.85
   H2O + Lactose 6-phosphate <-> 6-Phospho-D-galactose + D-glucose  (cytosol)

2. 6-phospho-beta-galactosidase, EC 3.2.1.85
   H2O + Lactose 6-phosphate <-> 6-Phospho-D-galactose + beta D-glucose  (cytosol)
   Genes: WP_002290548.1 or D449_RS0100200

3. galactose-6-phosphate isomerase, EC 5.3.1.26
   6-Phospho-D-galactose <-> D-Tagatose 6-phosphate  (cytosol)
   Genes: D449_RS0100230 or D449_RS0100225 or (D449_RS0110360 or WP_002291462.1)

4. 3-Ketolactose galactohydrolase
   3-Ketolactose + H2O <-> 3-Keto-beta-D-galactose + beta D-glucose  (cytosol)
   Genes: WP_002290563.1 or WP_025477979.1 or WP_016853236.1

5. galactonate dehydratase, EC 4.2.1.6
   D-Galactonate -> 2-Dehydro-3-deoxy-D-galactonate + H2O  (cytosol)
   Genes: WP_002331205.1 or WP_002331205.1

6. b-galactosidase, EC 3.2.1.23
   H2O + Lactose -> D-Galactose + D-glucose  (cytosol)
   Genes: D449_RS0107925 or (WP_016853236.1 or WP_025477979.1 or WP_002290563.1) or D449_RS0107920 or (WP_016853236.1 or WP_002290563.1 or WP_025477979.1)

7. Galactokinase, EC 2.7.1.6
   ATP + D-Galactose -> ADP + D-galactopyranose 1-phosphate + H+  (cytosol)
   Genes: WP_002314506.1 or D449_RS0102995

8. Galactose-1-Phosphate Uridylyltransferase, EC 2.7.7.10, 2.7.7.64
   D-galactopyranose 1-phosphate + H+ + UTP <-> Diphosphate + UDP-D-galactose(2-)  (cytosol)
   Genes: WP_002329352.1 or D449_RS0108465

9. UDPglucose 4-Epimerase, EC 5.1.3.2
   UDPglucose <-> UDP-D-galactose(2-)  (cytosol)
   Genes: D449_RS0111235 or E6A31_RS04080 [WP_002335553.1] or D449_RS0108470

10. UDPglucose-Hexose-1-Phosphate Uridylyltransferase, EC 2.7.7.12
   D-galactopyranose 1-phosphate + UDPglucose <-> D-Glucose 1-phosphate + UDP-D-galactose(2-)  (cytosol)

11. UTP-Glucose-1-Phosphate Uridylyltransferase, EC 2.7.7.9
   D-Glucose 1-phosphate + H+ + UTP <-> Diphosphate + UDPglucose  (cytosol)
   Genes: D449_RS0113595 or WP_002291647.1 or WP_016853431.1 or D449_RS0101390

12. 1,4-Lactone hydroxyacylhydrolase
   1,4-Lactone + H2O <-> 4-Hydroxyacid + H+  (cytosol)
   Genes: WP_002315906.1

13. Tagatose-bisphosphate aldolase, EC 4.1.2.40
   D-Tagatose 1,6-biphosphate <-> Dihydroxyacetone phosphate + Glyceraldehyde 3-phosphate  (cytosol)
   Genes: D449_RS0103995 or D449_RS0100215